Pathway: Glycerophospholipid metabolism - Lactiplantibacillus plantarum 16
KEGG pathway lpz00564
Organism: Lactiplantibacillus plantarum 16 (Prokaryotes > Bacteria > Bacilli > Lactiplantibacillus)
Derived from the reference map by orthology, which does not show that the pathway is active here.
Class: Metabolism > Lipid metabolism

Reactions
Phosphatidate => CDP-diacylglycerol. CTP + Phosphatidate <=> Diphosphate + CDP-diacylglycerol (R01799, EC 2.7.7.41). Catalysed by phosphatidate cytidylyltransferase: Lp16_1593.
1,2-Diacyl-sn-glycerol => Phosphatidate. ATP + 1,2-Diacyl-sn-glycerol <=> ADP + Phosphatidate (R02240, EC 2.7.1.107). Catalysed by diacylglycerol kinase (ATP): Lp16_0922.
sn-Glycero-3-phosphocholine => sn-Glycerol 3-phosphate + Choline. sn-Glycero-3-phosphocholine + H2O <=> Choline + sn-Glycerol 3-phosphate (R01030, EC 3.1.4.46). Catalysed by glycerophosphoryl diester phosphodiesterase: Lp16_1024, Lp16_1198, Lp16_1843, Lp16_2049.
sn-Glycerol 3-phosphate <=> Glycerone phosphate. sn-Glycerol 3-phosphate + NAD+ <=> Glycerone phosphate + NADH + H+ (R00842, EC 1.1.1.94). Catalysed by glycerol-3-phosphate dehydrogenase (NAD(P)+): Lp16_0597.
1-Acyl-sn-glycerol 3-phosphate => Phosphatidate. Phosphatidate + CoA <=> 1-Acyl-sn-glycerol 3-phosphate + Acyl-CoA (R02241, EC 2.3.1.51). Catalysed by 1-acyl-sn-glycerol-3-phosphate acyltransferase: Lp16_1603.
sn-Glycerol 3-phosphate <=> Glycerone phosphate. sn-Glycerol 3-phosphate + NADP+ <=> Glycerone phosphate + NADPH + H+ (R00844, EC 1.1.1.94). Catalysed by glycerol-3-phosphate dehydrogenase (NAD(P)+): Lp16_0597.
sn-Glycerol 3-phosphate <=> Glycerone phosphate. sn-Glycerol 3-phosphate + Oxygen <=> Glycerone phosphate + Hydrogen peroxide (R00846, EC 1.1.3.21). Catalysed by alpha-glycerophosphate oxidase: Lp16_0330.
sn-Glycerol 3-phosphate => CDP-glycerol. CTP + sn-Glycerol 3-phosphate <=> Diphosphate + CDP-glycerol (R00856, EC 2.7.7.39). Catalysed by glycerol-3-phosphate cytidylyltransferase: Lp16_0236, Lp16_0963.
sn-Glycerol 3-phosphate => 1-Acyl-sn-glycerol 3-phosphate. Acyl phosphate + sn-Glycerol 3-phosphate <=> 1-Acyl-sn-glycerol 3-phosphate + Orthophosphate (R12241, EC 2.3.1.275). Catalysed by acyl phosphate:glycerol-3-phosphate acyltransferase: Lp16_1423.
sn-Glycero-3-phosphoethanolamine => Ethanolamine + sn-Glycerol 3-phosphate. sn-Glycero-3-phosphoethanolamine + H2O <=> Ethanolamine + sn-Glycerol 3-phosphate (R01470, EC 3.1.4.46). Catalysed by glycerophosphoryl diester phosphodiesterase: Lp16_1024, Lp16_1198, Lp16_1843, Lp16_2049.
CDP-diacylglycerol => Phosphatidylglycerophosphate. CDP-diacylglycerol + sn-Glycerol 3-phosphate <=> CMP + Phosphatidylglycerophosphate (R01801, EC 2.7.8.5). Catalysed by CDP-diacylglycerol---glycerol-3-phosphate 3-phosphatidyltransferase: Lp16_1810.
Phosphatidylglycerol => Cardiolipin. 2 Phosphatidylglycerol <=> Cardiolipin + Glycerol (R07390, EC 2.7.8.-). Catalysed by cardiolipin synthase A/B: Lp16_2578.

Compounds on the reference map, across all species
Acyl-CoA; L-Serine; Acetaldehyde; sn-Glycerol 3-phosphate; Glycerone phosphate; Choline; Phosphatidylcholine; Ethanolamine; CDP-diacylglycerol; CDP-choline; Phosphatidylglycerol; Ethanolamine phosphate; Phosphatidylethanolamine; Phosphatidate; CDP-glycerol; CDP-ethanolamine; Choline phosphate; sn-Glycerol 1-phosphate; 1,2-Diacyl-sn-glycerol; sn-Glycero-3-phosphocholine; 1-Acyl-sn-glycerol 3-phosphate; 1-Phosphatidyl-D-myo-inositol; N-Methylethanolamine phosphate; sn-Glycero-3-phosphoethanolamine; Phosphatidyl-N-methylethanolamine; Acetylcholine; Phosphatidylserine; Acylglycerone phosphate; 1-Acylglycerophosphoinositol; L-Serine-phosphoethanolamine; Phosphatidylglycerophosphate; 2-Acyl-sn-glycerol 3-phosphate; 1-Acyl-sn-glycero-3-phosphocholine; 2-Acyl-sn-glycero-3-phosphocholine; Phosphatidyl-N-dimethylethanolamine; 1-Acyl-sn-glycero-3-phosphoethanolamine; 3-(O-Geranylgeranyl)-sn-glycerol 1-phosphate; 2,3-Bis-(O-geranylgeranyl)-sn-glycerol 1-phosphate; 2-Acyl-sn-glycero-3-phosphoethanolamine; 2-Acyl-sn-glycero-3-phosphoserine; Aminoacyl-phosphatidylglycerol; Cardiolipin; Triethanolamine; Diethanolamine; Phosphodimethylethanolamine; CDP-2,3-bis-(O-geranylgeranyl)-sn-glycerol; 1-Acyl-sn-glycero-3-phosphoserine; 1-Acyl-sn-glycero-3-phosphoglycerol; Monolysocardiolipin; Diacylglycerylhomoserine; Diacylglyceryl-N,N,N-trimethylhomoserine; 2,3-Bis-(O-geranylgeranyl)-sn-glycero-1-phospho-L-serine; 2,3-Bis-(O-phytanyl)-sn-glycerol 1-phosphate; Heptaprenylglyceryl phosphate; Heptaprenylglycerol; Diacetylheptaprenylglycerol

Related pathways
Glycolysis / Gluconeogenesis; Glycine, serine and threonine metabolism; Glycerolipid metabolism; Inositol phosphate metabolism; Pyruvate metabolism
